1263760.3 (emmamglass/PATHGENN): Reactions with no subsystem
Organism: Mycoplasmoides pneumoniae 85138
66 reactions and 20 genes.
The model names genes by KEGG entries, such as mpn:MPN062. These are probably homologs, not this organism's own genes.

1. Purine-Nucleoside:Phosphate Ribosyltransferase, EC 2.4.2.1
   Purine + Ribose 1-phosphate -> Phosphate + Nebularine  (cytosol)
   Genes: mpn:MPN062

2. Atp:L-Selenomethione S-Adenosyltransferase, EC 2.5.1.6
   Selenomethionine + H2O + ATP <-> Se-Adenosylselenomethionine + Phosphate + PPi + H+  (cytosol)
   Genes: mpn:MPN060

3. Udp-N-Acetyl-D-Galactosamine:D-Glucuronyl-N-Acetyl-1,3-Beta-D-Galactosaminylproteoglycan Beta-1,4-N-Acetylgalactosaminyltransferase, EC 2.4.1.175
   D-Glucuronyl-N-acetyl-1,3-beta-D-galactosaminylproteoglycan + UDP-N-acetyl-D-galactosamine <-> N-Acetyl-beta-D-galactosaminyl-1,4-beta-D-glucuronyl-N-acetyl-1,3- beta-D-galactosaminylproteoglycan + UDP  (cytosol)
   Genes: pmu:PM0775

4. Alpha-D-Glucuronate:N-Acetyl-Beta-D-Galactosaminyl-(1->4)-Beta-D-Glucuronosyl-Proteoglycan 3-Beta-Glucuronosyltransferase, EC 2.4.1.226
   N-Acetyl-beta-D-galactosaminyl-(1->4)-beta-D- glucuronosylproteoglycan + UDPglucuronate <-> beta-D-Glucuronosyl-(1->3)-N-acetyl-beta-D-galactosaminyl-(1->4)- beta-D-glucuronosylproteoglycan + UDP  (cytosol)
   Genes: pmu:PM0775

5. 3'(2'),5'-BISPHOSPHATE-NUCLEOTIDASE-RXN, EC 3.1.3.7
   Adenosine 3-5-bisphosphate + H2O -> Phosphate + AMP  (cytosol)
   Genes: mpn:MPN549 or dat:HRM2_10850 or mpn:MPN140

6. [enzyme]-S-sulfanylcysteine:tRNA-uridine sulfurtransferase(ATP-hydrolysing), EC 2.8.1.4
   tRNA uridine + C15812 + ATP <-> tRNA containing s2U + C15811 + PPi + AMP  (cytosol)
   Genes: mpn:MPN422

7. Dihydrolipoamide Dehydrogenase, EC 1.8.1.4
   Dihydrolipoamide + NAD <-> NADH + H+ + Lipoamide  (cytosol)
   Genes: mpn:MPN390

8. PYRUVATEDECARB-RXN, EC 1.2.4.1
   Lipoamide + Pyruvate + H+ -> S-Acetyldihydrolipoamide + CO2  (cytosol)
   Genes: mpn:MPN393 or mpn:MPN392

9. Os03g0599800 protein, EC 5.4.99.30
   UDP-L-arabinofuranose <-> UDP-L-arabinose  (cytosol)
   Genes: mpn:MPN278

10. Carnitine O-Acetyltransferase, EC 2.3.1.7
   Carnitine + Acetyl-CoA <-> O-Acetylcarnitine + CoA  (cytosol)
   Genes: mpn:MPN114

11. ATP:adenylylsulfate 3'-phosphotransferase, EC 2.7.1.25
   Adenylylselenate + ATP <-> 3'-Phosphoadenylylselenate + ADP + H+  (cytosol)
   Genes: ppse:BN5_3491 or noa:BKM31_10935 or alus:STSP2_01044 or bsym:CIT39_26695

12. glutathione-disulfide reductase, EC 1.8.1.7
   NADH + H+ + Oxidized glutathione <-> NAD + 2 GSH  (cytosol)
   Genes: cat:CA2559_02575

13. dTDPglucose 4-epimerase, EC 5.1.3.2
   dTDPglucose <-> dTDP-galactose  (cytosol)
   Genes: mpn:MPN257

14. NADH:(quinone-acceptor) oxidoreductase, EC 1.6.5.2
   Vitamin K + NADH + H+ <-> Reduced Vitamin K + NAD  (cytosol)
   Genes: smd:Smed_3499

15. Monocarboxylic acid amide amidohydrolase, EC 3.5.1.4
   Monocarboxylic acid amide + H2O <-> NH3 + Carboxylic acid  (cytosol)
   Genes: lagg:B0E33_10030

16. Hydrogen selenide:NADP+ oxidoreductase, EC 1.8.1.2
   3 H2O + 3 NADPH + Selenide -> 3 NADP + 10 H+ + Selenite  (cytosol)

17. Acetyl-CoA carboxylase, mitochondrial
   H2O + ATP + CO2 + Acetyl-CoA -> Malonyl-CoA + ADP + Phosphate + 2 H+  (cytosol)

18. fatty-acyl-CoA synthase (n-C18:0CoA)
   2 NADPH + 3 H+ + Malonyl-CoA + Palmitoyl-CoA -> H2O + 2 NADP + CoA + CO2 + strcoa  (cytosol)

19. stearoyl-1-acylglycerol-3-phosphate O-acyltransferase, EC 2.3.1.51
   strcoa + 1-octadecanoyl-sn-glycerol 3-phosphate + H+ -> CoA + 1,2-dioctadecanoyl-sn-glycerol 3-phosphate  (cytosol)

20. CDP-diacylglycerol synthetase (n-C18:0), EC 2.7.7.41
   1,2-dioctadecanoyl-sn-glycerol 3-phosphate + CTP -> CDP-1,2-dioctadecanoylglycerol + PPi + H+  (cytosol)

21. Phosphatidylglycerol synthase (n-C18:0), EC 2.7.8.5
   Glycerol-3-phosphate + CDP-1,2-dioctadecanoylglycerol -> CMP + Phosphatidylglycerophosphate dioctadecanoyl  (cytosol)

22. phosphatidylglycerol phosphate phosphatase (n-C18:0), EC 3.1.3.27
   Phosphatidylglycerophosphate dioctadecanoyl + H2O -> Phosphatidylglycerol dioctadecanoyl + Phosphate + H+  (cytosol)

23. Lipid composition
   0.005 Phosphatidylglycerophosphate ditetradecanoyl + 0.005 Phosphatidylglycerophosphate dihexadecanoyl + 0.005 Phosphatidylglycerol dioctadecanoyl + 0.005 Diglucosyl-1,2 dipalmitoylglycerol + 0.005 Diglucosyl-1,2 dimyristoylglycerol + 0.005 Monoglucosyl-1,2 dipalmitoylglycerol + 0.005 Monoglucosyl-1,2 dimyristoylglycerol -> Lipid  (cytosol)

24. Biomass Reaction
   0.4 Protein biosynthesis + 0.15 RNA transcription + 0.05 DNA replication + 0.05 Lipid + 0.2 Cofactor Pool + 20 H2O + 20 ATP -> Biomass + 20 ADP + 20 Phosphate  (cytosol)

25. acyl-CoA dehydrogenase (hexadecanoyl-CoA)
   Palmitoyl-CoA + NAD -> NADH + H+ + (2E)-Hexadecenoyl-CoA  (cytosol)

26. 4-amino-2-methyl-5-phosphomethylpyrimidine synthetase
   AIR + H2O -> 2 Formate + 4 H+ + 4-Amino-5-phosphomethyl-2-methylpyrimidine  (cytosol)

27. RXN-9771
   H2O + Iminoaspartate -> NH3 + Oxaloacetate  (cytosol)

28. rxn00261, EC 1.13.11.-
   NH3 + 2-Oxoglutarate + Oxaloacetate -> 5-(2'-Carboxyethyl)-4,6-dihydroxypicolinate + 2 O2 + 3 H+  (cytosol)

29. Lumped reaction for synthesis of pime
   2 H2O + Pyruvate + Oxaloacetate + H+ -> Pimelate + 3 O2  (cytosol)

30. myristoyl-glycerol-3-phosphate O-acyltransferase, EC 2.3.1.15
   Glycerol-3-phosphate + Myristoyl-CoA -> CoA + 1-tetradecanoyl-sn-glycerol 3-phosphate  (cytosol)

31. myristoyl-1-acylglycerol-3-phosphate O-acyltransferase, EC 2.3.1.51
   Myristoyl-CoA + 1-tetradecanoyl-sn-glycerol 3-phosphate + H+ -> CoA + 1,2-ditetradecanoyl-sn-glycerol 3-phosphate  (cytosol)

32. CDP-diacylglycerol synthetase (n-C14:0), EC 2.7.7.41
   1,2-ditetradecanoyl-sn-glycerol 3-phosphate + CTP -> CDP-1,2-ditetradecanoylglycerol + PPi + H+  (cytosol)

33. Phosphatidylglycerol synthase (n-C14:0), EC 2.7.8.5
   Glycerol-3-phosphate + CDP-1,2-ditetradecanoylglycerol -> Phosphatidylglycerophosphate ditetradecanoyl + CMP  (cytosol)

34. Phosphatidate phosphatase (n-C14:0), EC 3.1.3.4
   H2O + 1,2-ditetradecanoyl-sn-glycerol 3-phosphate -> 1,2-Diacyl-sn-glycerol ditetradecanoyl + Phosphate + H+  (cytosol)

35. myristoyl-UDP-glucosyltransferase (monoglucosyl)
   UDP-glucose + 1,2-Diacyl-sn-glycerol ditetradecanoyl -> Monoglucosyl-1,2 dimyristoylglycerol + UDP  (cytosol)

36. myristoyl-UDP-glucosyltransferase (diglucosyl)
   UDP-glucose + Monoglucosyl-1,2 dimyristoylglycerol -> Diglucosyl-1,2 dimyristoylglycerol + UDP  (cytosol)

37. rxn11546
   Glycine -> HCN + CO2 + 4 H+  (cytosol)

38. rxn41952_c
   NADP + PPi + AMP + Allysine -> ATP + NADPH + L-2-Aminoadipate  (cytosol)

39. aldehyde dehydrogenase (glyoxylate, NAD)
   Glyoxalate + H2O + NAD -> Oxalate + NADH + 2 H+  (cytosol)

40. Deoxycytidine kinase, EC 2.7.1.74
   dGTP + Deoxycytidine -> ADP + H+ + dCMP  (cytosol)

41. RNA transcription
   0.5 CTP + 0.5 UTP + 2 ATP + 0.5 GTP + H2O -> RNA transcription + 2 ADP + 2 Phosphate + PPi  (cytosol)

42. thiazole phosphate synthesis
   ATP + L-Tyrosine + L-Cysteine + 1-deoxy-D-xylulose5-phosphate -> 4-Hydroxy-benzylalcohol + H2O + CO2 + PPi + AMP + L-Alanine + 2 H+ + 4-Methyl-5--2-phosphoethyl-thiazole  (cytosol)

43. Protein biosynthesis
   0.5 L-Alanine + 0.5 L-Asparagine + 0.05 L-Histidine + 0.5 L-Isoleucine + 0.5 L-Leucine + 0.5 L-Threonine + 0.05 L-Tryptophan + 0.5 L-Valine + 0.25 L-Arginine + 0.5 L-Aspartate + 0.05 L-Cysteine + 0.25 L-Glutamine + 0.5 L-Glutamate + 0.5 Glycine + 0.5 L-Lysine + 0.25 L-Methionine + 0.5 L-Phenylalanine + 0.25 L-Proline + 0.5 L-Serine + 0.25 L-Tyrosine + H2O + 20 ATP -> Protein biosynthesis + 20 ADP + 20 Phosphate  (cytosol)

44. 4-hydroxy-benzyl-alcohol dehydrogenase
   NAD + 4-Hydroxy-benzylalcohol -> NADH + H+ + p-Hydroxybenzaldehyde  (cytosol)

45. Glycerol-3-Phosphate: Acyl-Coa Acyltransferase (16:0), EC 2.3.1.15
   H+ + Glycerol-3-phosphate + Palmitoyl-CoA -> CoA + 1-hexadecanoyl-sn-glycerol 3-phosphate  (cytosol)

46. palmitoyl-1-acylglycerol-3-phosphate O-acyltransferase, EC 2.3.1.51
   1-hexadecanoyl-sn-glycerol 3-phosphate + Palmitoyl-CoA -> CoA + 1,2-dihexadecanoyl-sn-glycerol 3-phosphate  (cytosol)

47. Phosphatidate phosphatase (n-C16:0), EC 3.1.3.4
   1,2-dihexadecanoyl-sn-glycerol 3-phosphate + H2O -> 1,2-Diacyl-sn-glycerol dihexadecanoyl + Phosphate + H+  (cytosol)

48. palmitoyl-UDP-glucosyltransferase (monoglucosyl)
   UDP-glucose + 1,2-Diacyl-sn-glycerol dihexadecanoyl -> UDP + Monoglucosyl-1,2 dipalmitoylglycerol  (cytosol)

49. palmitoyl-UDP-glucosyltransferase (diglucosyl)
   Monoglucosyl-1,2 dipalmitoylglycerol + UDP-glucose -> Diglucosyl-1,2 dipalmitoylglycerol + UDP  (cytosol)

50. CDP-diacylglycerol synthetase (n-C16:0), EC 2.7.7.41
   CTP + 1,2-dihexadecanoyl-sn-glycerol 3-phosphate -> CDP-1,2-dihexadecanoylglycerol + PPi + H+  (cytosol)

51. Phosphatidylglycerol synthase (n-C16:0), EC 2.7.8.5
   Glycerol-3-phosphate + CDP-1,2-dihexadecanoylglycerol -> Phosphatidylglycerophosphate dihexadecanoyl + CMP  (cytosol)

52. DNA replication
   dATP + 0.5 dCTP + TTP + 0.5 dGTP + 4 ATP + H2O -> DNA replication + 4 ADP + 4 Phosphate + PPi  (cytosol)

53. Cofactor Pool
   0.005 Mn2+ + 0.005 Mg + 0.005 Ca2+ + 0.005 Fe2+ + 0.005 BIOT + 0.005 PAN + 0.005 Pyridoxol + 0.005 Folate + 0.005 Nicotinamide + 0.005 ABEE + 0.005 Riboflavin + 0.005 Thiamin + 0.005 Co2+ + 0.005 Na+ + 0.005 K+ + 0.005 Cl- + 0.005 Acetyl-CoA + 0.0005 CoA + 0.0005 FAD + 0.005 NAD + 0.005 NADH + 0.005 NADP + 0.005 NADPH + 0.005 ATP + 0.005 ADP + 0.5 Phosphate + 0.005 PPi + 0.005 GTP + 0.005 GDP -> Cofactor Pool  (cytosol)

54. Hydrogen Sulfide Nadp Oxidoreductase
   3 H2O + NADP + H2S -> NADPH + 5 H+ + Sulfite  (cytosol)

55. FA_Synth
   H2O + 7 ATP + 14 NADPH + 8 Acetyl-CoA + 6 H+ -> Palmitate + 14 NADP + 7 ADP + 7 Phosphate + 8 CoA  (cytosol)

56. ATP:ammonia phosphotransferase, EC 2.7.3.8
   ATP + NH3 -> ADP + 2 H+ + Phosphoramidate  (cytosol)

57. phosphoramidate:hexose 1-phosphotransferase, EC 2.7.1.62
   Phosphoramidate + H+ + ALPHA-D-GLUCOSE -> NH3 + Glucose-1-phosphate  (cytosol)

58. rxn00574
   H2O + Nitrite -> 3 H+ + Nitrate  (cytosol)

59. 1TRANSKETO-RXN, EC 2.2.1.1
   ribose-5-phosphate + L-Xylulose 5-phosphate -> Glyceraldehyde3-phosphate + Sedoheptulose7-phosphate  (cytosol)

60. RN03_p
   D-Glucose -> ALPHA-D-GLUCOSE  (cytosol)

61. Sulfite Oxidase, EC 1.8.3.1
   Sulfate + H+ -> 0.5 O2 + Sulfite  (cytosol)

62. Amp:Thymidine 5'-Phosphotransferase, EC 2.7.1.114
   AMP + Thymidine -> Adenosine + dTMP  (cytosol)

63. Oxidative Phosphorylation
   NADH + 0.5 O2 + ADP + Phosphate + 2 H+ -> 2 H2O + ATP + NAD  (cytosol)

64. 4-Hydroxybenzoate 3-Monooxygenase [Nad(P)H], EC 1.14.13.33
   O2 + NADH-P-OR-NOP + H+ + 4-Hydroxybenzoate -> Protocatechuate + NAD(P)+ + H2O  (cytosol)

65. Pyrroline-5-Carboxylic Acid Dehydrogenase, EC 1.5.1.12
   2 H2O + 1-Pyrroline-5-carboxylate + NAD(P)+ -> L-Glutamate + H+ + NADH-P-OR-NOP  (cytosol)

66. Malate Dehydrogenase [Nad(P)+], EC 1.1.1.299
   L-Malate + NAD(P)+ -> Oxaloacetate + H+ + NADH-P-OR-NOP  (cytosol)